Methylglyoxal Metabolism in an organism or community that the file does not name
Subsystem of SRR9221904.asm1 (Gibbons-Lab/2021_microbiome_course_data), a genome-scale metabolic model of an organism or community that the file does not name. It holds 5 reactions and 10 genes.
The model file names no subsystems; reactions are grouped by the subsystem or pathway that their identifiers have in BiGG, VMH, KEGG or MetaCyc, so a group may be only a fragment of its pathway.

1. Aminoacetone:oxygen oxidoreductase(deaminating)(flavin-containing), EC 1.4.3.21, 1.4.3.4, 1.4.3.6
   Aminoacetone + H2O + O2 -> Hydrogen peroxide + Methylglyoxal + Ammonium  (cytosol)

2. Aldose reductase (methylglyoxal), EC 1.1.1.-
   H+ + Methylglyoxal + NADPH -> Acetol cytosol + NADP+  (cytosol)
   Genes: k79_101_176 or k79_30_17 or k79_37_102 or k79_44_17 or k79_44_20 or k79_72_69 or k79_92_3

3. D-Lactaldehyde:NAD+ 1-oxidoreductase, EC 1.1.1.78, 1.1.1.79
   H+ + Methylglyoxal + NADH -> D-Lactaldehyde + NAD+  (cytosol)
   Genes: k79_11_40 or k79_37_102

4. Lacaldehyde reductase (R-propane-1,2-diol forming), EC 1.1.1.77
   H+ + D-Lactaldehyde + NADH <-> (R)-Propane-1,2-diol + NAD+  (cytosol)
   Genes: k79_28_55 or k79_37_102

5. Methylglyoxal synthase, EC 4.2.3.3
   Dihydroxyacetone phosphate -> Methylglyoxal + Phosphate  (cytosol)
   Genes: k79_23_60 (can also be spontaneous)

Genes: k79_101_176, k79_30_17, k79_37_102, k79_44_17, k79_44_20, k79_72_69, k79_92_3, k79_11_40, k79_28_55, k79_23_60